Xenobiotic tolerance in an organism or community that the file does not name
Subsystem of P3_E10 (Mvgnu/glyclact), a genome-scale metabolic model of an organism or community that the file does not name. It holds 11 reactions and 7 genes.
The model file names no subsystems; reactions are grouped by the subsystem or pathway that their identifiers have in BiGG, VMH, KEGG or MetaCyc, so a group may be only a fragment of its pathway.

1. TNT nitroreductase 4 Hydroxylamino 2 6 dinitrotoluene
   H+ + 2 NADPH + 2 4 6 Trinitrotoluene -> 4 Hydroxylamino 2 6 dinitrotoluene + H2O + 2 NADP+  (cytosol)
   Genes: CIOKGNMK_04370 or CIOKGNMK_04391 or CIOKGNMK_04867

2. 2 4 6 dinitrotoluene meisenheimer dihydrideTNT derived hydroxylamines condensation
   4 Hydroxylamino 2 6 dinitrotoluene + 2 4 6 trinitrotoluene Meisenheimer dihydride complex -> N N bis 3 5 dinitrotolyl amine + H2O + Nitrite  (cytosol)
   Genes: none (spontaneous)

3. N N bis 3 5 dinitrotolyl  amine extrusion pump
   N N bis 3 5 dinitrotolyl amine [cytosol] + H+ [periplasm] -> N N bis 3 5 dinitrotolyl amine [extracellular space] + H+ [cytosol]
   Genes: CIOKGNMK_00737 and CIOKGNMK_00738 and CIOKGNMK_01254

4. TNT nitroreductase 4 Hydroxylamino 2 6 dinitrotoluene
   H+ + 2 NADH + 2 4 6 Trinitrotoluene -> 4 Hydroxylamino 2 6 dinitrotoluene + H2O + 2 NAD+  (cytosol)
   Genes: CIOKGNMK_00057 or CIOKGNMK_04370

5. TNT nitroreductase 2 Hydroxylamino 4 6 dinitrotoluene
   H+ + 2 NADPH + 2 4 6 Trinitrotoluene -> 2 Hydroxylamino 4 6 dinitrotoluene + H2O + 2 NADP+  (cytosol)
   Genes: CIOKGNMK_04370 or CIOKGNMK_04391 or CIOKGNMK_04867

6. 2 4 6 dinitrotoluene meisenheimer dihydrideTNT derived hydroxylamines condensation
   2 Hydroxylamino 4 6 dinitrotoluene + 2 4 6 trinitrotoluene Meisenheimer dihydride complex -> N 2 methyl 3 5 dinitrophenyl 4 methyl 3 5 dinitroaniline + H2O + Nitrite  (cytosol)
   Genes: none (spontaneous)

7. N  2 methyl 3 5 dinitrophenyl  4 methyl 3 5 dinitroaniline extrusion pump
   N 2 methyl 3 5 dinitrophenyl 4 methyl 3 5 dinitroaniline [cytosol] + H+ [periplasm] -> N 2 methyl 3 5 dinitrophenyl 4 methyl 3 5 dinitroaniline [extracellular space] + H+ [cytosol]
   Genes: CIOKGNMK_00737 and CIOKGNMK_00738 and CIOKGNMK_01254

8. TNT nitroreductase 2 Hydroxylamino 4 6 dinitrotoluene
   H+ + 2 NADH + 2 4 6 Trinitrotoluene -> 2 Hydroxylamino 4 6 dinitrotoluene + H2O + 2 NAD+  (cytosol)
   Genes: CIOKGNMK_04370

9. TNT nitroreductase Meisenheimer monohydride complex forming
   H+ + NADPH + 2 2 4 6 Trinitrotoluene -> NADP+ + 2 2 4 6 Trinitrotoluene Meisenheimer monohydride complex  (cytosol)

10. TNT nitroreductase Meisenheimer dihydride complex forming
   H+ + NADPH + 2 2 4 6 Trinitrotoluene Meisenheimer monohydride complex -> NADP+ + 2 2 4 6 trinitrotoluene Meisenheimer dihydride complex  (cytosol)

11. 2 4 6 trinitrotoluene extrusion pump
   H+ [periplasm] + 2 4 6 Trinitrotoluene [cytosol] -> H+ [cytosol] + 2 4 6 Trinitrotoluene [extracellular space]
   Genes: CIOKGNMK_00737 and CIOKGNMK_00738 and CIOKGNMK_01254

Genes: CIOKGNMK_00737, CIOKGNMK_00738, CIOKGNMK_01254, CIOKGNMK_04370, CIOKGNMK_04391, CIOKGNMK_04867, CIOKGNMK_00057